# Sulfur metabolism - Bradyrhizobium genosp. A
KEGG pathway bgea00920
Organism: Bradyrhizobium genosp. A (Prokaryotes > Bacteria > Alphaproteobacteria > Bradyrhizobium)
Derived from the reference map by orthology, which does not show that the pathway is active here.
Only part of this genome's gene assignments is listed here.
Class: Metabolism > Energy metabolism

[Assimilatory sulfate reduction, sulfate => H2S (module M00176, complete in this genome)]
(1) Sulfate <=> Adenylyl sulfate. ATP + Sulfate <=> Diphosphate + Adenylyl sulfate (R00529, EC 2.7.7.4). Catalysed by bifunctional enzyme CysN/CysC: cysN (ACP2YP_27805), cysN (ACP2YP_34605), cysC (ACP2YP_35795); sulfate adenylyltransferase subunit 2: cysD (ACP2YP_27800), cysD (ACP2YP_34600), cysD (ACP2YP_35790).
(2) Adenylyl sulfate => 3'-Phosphoadenylyl sulfate. ATP + Adenylyl sulfate <=> ADP + 3'-Phosphoadenylyl sulfate (R00509, EC 2.7.1.25). Catalysed by bifunctional enzyme CysN/CysC: cysN, cysC.
(3) 3'-Phosphoadenylyl sulfate => Sulfite. Reaction R02021.
(4) Sulfite <=> Hydrogen sulfide. Reaction R00858 or R00859.

[Further reactions]
3-(Methylthio)propanoate => 3-(Methylthio)propanoyl-CoA. ATP + 3-(Methylthio)propanoate + CoA <=> AMP + Diphosphate + 3-(Methylthio)propanoyl-CoA (R10820, EC 6.2.1.44). Catalysed by 3-(methylthio)propionyl---CoA ligase: ACP2YP_20065.
Thiosulfate => Sulfate. Thiosulfate + 5 H2O + 8 Ferricytochrome c <=> 2 Sulfate + 8 Ferrocytochrome c + 10 H+ (R10151). Catalysed by L-cysteine S-thiosulfotransferase: soxA (ACP2YP_12165), soxA (ACP2YP_38525); L-cysteine S-thiosulfotransferase: soxX (ACP2YP_12180), soxX (ACP2YP_38510); sulfane dehydrogenase subunit SoxC: soxC (ACP2YP_28215), soxC (ACP2YP_31990); sulfur-oxidizing protein SoxZ: soxZ (ACP2YP_12170), soxZ (ACP2YP_38520).
L-Homoserine => O-Succinyl-L-homoserine. Succinyl-CoA + L-Homoserine <=> CoA + O-Succinyl-L-homoserine (R01777, EC 2.3.1.46). Catalysed by homoserine O-acetyltransferase/O-succinyltransferase: ACP2YP_04815, ACP2YP_30880; homoserine O-succinyltransferase/O-acetyltransferase: metA (ACP2YP_02935).

[Modules complete in this genome]
Assimilatory sulfate reduction, sulfate => H2S (M00176)
Sulfur oxidation, SOX system, thiosulfate => sulfate (M00595)
